A KEGG organism pathway
Organism: Anoplopoma fimbria (sablefish) (Eukaryotes > Animals > Fishes > other Teleostei)
The steps and any description are KEGG's general ones. This genome's genes are matched to them by orthology.

Reactions:
* Sulfate => Adenylyl sulfate. ATP + Sulfate <=> Diphosphate + Adenylyl sulfate (R00529, EC 2.7.7.4). Catalysed by 3'-phosphoadenosine 5'-phosphosulfate synthase: 129092265, papss1 (129095694).
* Adenylyl sulfate => 3'-Phosphoadenylyl sulfate. ATP + Adenylyl sulfate <=> ADP + 3'-Phosphoadenylyl sulfate (R00509, EC 2.7.1.25). Catalysed by 3'-phosphoadenosine 5'-phosphosulfate synthase: 129092265, papss1.

This pathway is Sulfur cycle - Anoplopoma fimbria (sablefish).
KEGG pathway afb01320
Class: Pathway map
